Riboflavin metabolism in Lactiplantibacillus plantarum
Subsystem of Lactobacillus plantarum strain 2003wt genome assembly (Tjmoutinho/Lactobacillus), a genome-scale metabolic model of Lactiplantibacillus plantarum. It holds 8 reactions and 6 genes.
The model file names no subsystems; reactions are grouped by the subsystem or pathway that their identifiers have in BiGG, VMH, KEGG or MetaCyc, so a group may be only a fragment of its pathway.

1. D-ribulose 5-phosphate formate-lyase (L-3,4-dihydroxybutan-2-one 4-phosphate-forming), EC 4.1.99.12
   D-Ribulose5-phosphate → Formate + H+ + 3-4-dihydroxy-2-butanone4-phosphate  (cytosol)
   Genes: 1590_._550_._peg_._1449 and 1590_._550_._peg_._1449

2. 5-amino-6-(D-ribitylamino)uracil butanedionetransferase, EC 2.5.1.78
   4--1-D-Ribitylamino-5-aminouracil + 3-4-dihydroxy-2-butanone4-phosphate ⇌ 2 H2O + Phosphate + H+ + 6-7-Dimethyl-8--1-D-ribityllumazine  (cytosol)
   Genes: 1590_._550_._peg_._1448

3. 6,7-Dimethyl-8-(1-D-ribityl)lumazine:6,7-dimethyl-8-(1-D-ribityl)lumazine 2,3-butanediyltransferase, EC 2.5.1.9
   H+ + 2 6-7-Dimethyl-8--1-D-ribityllumazine → Riboflavin + 4--1-D-Ribitylamino-5-aminouracil  (cytosol)
   Genes: 1590_._550_._peg_._1450

4. ATP:riboflavin 5'-phosphotransferase, EC 2.7.1.26
   ATP + Riboflavin ⇌ ADP + FMN + H+  (cytosol)
   Genes: (1590_._550_._peg_._3129 or 1590_._550_._peg_._613) and (1590_._550_._peg_._3129 or 1590_._550_._peg_._613)

5. ATP:FMN adenylyltransferase, EC 2.7.7.2
   ATP + FMN → PPi + FAD  (cytosol)
   Genes: (1590_._550_._peg_._3129 or 1590_._550_._peg_._613) and (1590_._550_._peg_._3129 or 1590_._550_._peg_._613)

6. GTP 7,8-8,9-dihydrolase (diphosphate-forming), EC 3.5.4.25
   3 H2O + GTP → PPi + Formate + 3 H+ + 2,5-Diamino-6-(5'-phosphoribosylamino)-4-pyrimidineone  (cytosol)
   Genes: 1590_._550_._peg_._1449

7. 2,5-Diamino-6-hydroxy-4-(5-phosphoribosylamino)-pyrimidine 2-aminohydrolase, EC 3.5.4.26
   H2O + H+ + 2,5-Diamino-6-(5'-phosphoribosylamino)-4-pyrimidineone → NH3 + 5-Amino-6--5-phosphoribosylaminouracil  (cytosol)
   Genes: 1590_._550_._peg_._1451 and 1590_._550_._peg_._1451

8. 5-amino-6-(5-phosphoribitylamino)uracil:NADP+ 1'-oxidoreductase, EC 1.1.1.193
   NADP + 5-Amino-6--5-phosphoribitylaminouracil ⇌ NADPH + H+ + 5-Amino-6--5-phosphoribosylaminouracil  (cytosol)
   Genes: 1590_._550_._peg_._1451 or 1590_._550_._peg_._1451